A KEGG organism pathway
Organism: Canis lupus dingo (dingo) (Eukaryotes > Animals > Mammals > Carnivora)
The steps and any description are KEGG's general ones. This genome's genes are matched to them by orthology.

## Reactions
* (Glc)3 (GlcNAc)2 (Man)9 (PP-Dol)1 + Protein asparagine => Dolichyl diphosphate + (Glc)3 (GlcNAc)2 (Man)9 (Asn)1. Protein asparagine + G00008 <=> Dolichyl diphosphate + G00009 (R05976, EC 2.4.99.18). Catalysed by dolichyl-diphosphooligosaccharide---protein glycosyltransferase subunit 4: OST4 (112664654); dolichyl-diphosphooligosaccharide---protein glycosyltransferase: STT3B (112668669), STT3A (112671113); dolichyl-diphosphooligosaccharide---protein glycosyltransferase subunit 1 (ribophorin I): RPN1 (112660622); dolichyl-diphosphooligosaccharide---protein glycosyltransferase subunit 2 (ribophorin II): RPN2 (112673912); dolichyl-diphosphooligosaccharide---protein glycosyltransferase subunit DAD1/OST2: DAD1 (112657994); dolichyl-diphosphooligosaccharide---protein glycosyltransferase subunit DDOST/WBP1: DDOST (112660316); dolichyl-diphosphooligosaccharide---protein glycosyltransferase subunit MAGT1/TUSC3: MAGT1 (112671884), TUSC3 (112676662); oligosaccharyltransferase complex subunit OSTC: OSTC (112671626); dolichyl-diphosphooligosaccharide--protein glycosyltransferase subunit KCP2: KRTCAP2 (112648939).
* (GlcNAc)2 (Man)9 (Asn)1 => (GlcNAc)2 (Man)8 (Asn)1. H2O + G00011 <=> D-Mannose + G10694 (R06722, EC 3.2.1.209). Catalysed by endoplasmic reticulum Man9GlcNAc2 1,2-alpha-mannosidase: 112677479, 112677480.
* (GlcNAc)2 (Man)8 (Asn)1 => (GlcNAc)2 (Man)5 (Asn)1. G10694 + 3 H2O <=> G00012 + 3 D-Mannose (R12479, EC 3.2.1.113). Catalysed by mannosyl-oligosaccharide alpha-1,2-mannosidase: MAN1A1 (112644492), MAN1C1 (112660669), MAN1A2 (112664128).
* (GlcNAc)2 (Man)5 (Asn)1 => (GlcNAc)3 (Man)5 (Asn)1. UDP-N-acetyl-D-glucosamine + G00012 <=> UDP + G00013 (R05983, EC 2.4.1.101). Catalysed by alpha-1,3-mannosyl-glycoprotein beta-1,2-N-acetylglucosaminyltransferase: MGAT1 (112659724).
* (GlcNAc)3 (Man)5 (Asn)1 => (GlcNAc)3 (Man)3 (Asn)1. G00013 + 2 H2O <=> G00014 + 2 alpha-D-Mannose (R05984, EC 3.2.1.114). Catalysed by alpha-mannosidase II: MAN2A2 (112653238), MAN2A1 (112653892).
* (GlcNAc)3 (Man)3 (Asn)1 => (GlcNAc)4 (Man)3 (Asn)1. UDP-N-acetyl-D-glucosamine + G00014 <=> UDP + G00015 (R05985, EC 2.4.1.143). Catalysed by alpha-1,6-mannosyl-glycoprotein beta-1,2-N-acetylglucosaminyltransferase: MGAT2 (112657315).
* (GlcNAc)4 (Man)3 (Asn)1 => Core fucose. GDP-L-fucose + G00015 <=> GDP + Core fucose (R05988, EC 2.4.1.68). Catalysed by glycoprotein 6-alpha-L-fucosyltransferase: FUT8 (112657616).
* Core fucose => (Gal)2 (GlcNAc)4 (LFuc)1 (Man)3 (Asn)1. 2 UDP-D-galactose + Core fucose <=> 2 UDP + G00017 (R05989, EC 2.4.1.38). Catalysed by beta-1,4-galactosyltransferase 1: B4GALT1 (112649799); beta-1,4-galactosyltransferase 2: B4GALT2 (112642623); beta-1,4-galactosyltransferase 3: B4GALT3 (112643025), 112643391.
* (GlcNAc)3 (Man)3 (Asn)1 => (GlcNAc)3 (LFuc)1 (Man)3 (Asn)1. GDP-L-fucose + G00014 <=> GDP + G10770 (R09319, EC 2.4.1.68). Catalysed by glycoprotein 6-alpha-L-fucosyltransferase: FUT8.
* (Gal)1 (GlcNAc)3 (LFuc)1 (Man)3 (Asn)1 => (Gal)1 (GlcNAc)2 (LFuc)1 (Man)3 (Asn)1. G13057 + H2O <=> N-Acetyl-D-glucosamine + G13058 (R09323, EC 3.2.1.52). Catalysed by hexosaminidase: HEXD (112672975).
* UDP-N-acetyl-D-glucosamine + N-Acetyl-D-glucosaminyldiphosphodolichol <=> UDP + N,N'-Chitobiosyldiphosphodolichol (R05970, EC 2.4.1.141). Catalysed by beta-1,4-N-acetylglucosaminyltransferase: ALG13 (112649233); beta-1,4-N-acetylglucosaminyltransferase: ALG14 (112640821).
* GDP-D-mannose + N,N'-Chitobiosyldiphosphodolichol <=> GDP + G00003 (R05972, EC 2.4.1.142). Catalysed by beta-1,4-mannosyltransferase: ALG1 (112640405).
* GDP-D-mannose + G00003 <=> GDP + G00004 (R05973, EC 2.4.1.132). Catalysed by alpha-1,3/alpha-1,6-mannosyltransferase: ALG2 (112649858).
* UDP-N-acetyl-D-glucosamine + G00015 <=> UDP + G00020 (R05987, EC 2.4.1.145). Catalysed by alpha-1,3-mannosylglycoprotein beta-1,4-N-acetylglucosaminyltransferase A/B: MGAT4B (112659684), MGAT4D (112669301), MGAT4A (112670659).
* G00005 + GDP-D-mannose <=> G10526 + GDP (R06127, EC 2.4.1.131). Catalysed by alpha-1,2-mannosyltransferase: ALG11 (112678952).
* G10526 + GDP-D-mannose <=> G00006 + GDP (R06128, EC 2.4.1.131). Catalysed by alpha-1,2-mannosyltransferase: ALG11.
* GDP-D-mannose + G00004 <=> GDP + G00005 (R06238, EC 2.4.1.257). Catalysed by alpha-1,3/alpha-1,6-mannosyltransferase: ALG2.
* Dolichyl phosphate D-mannose + G00006 <=> Dolichyl phosphate + G10595 (R06258, EC 2.4.1.258). Catalysed by alpha-1,3-mannosyltransferase: ALG3 (112662786).
* Dolichyl phosphate D-mannose + G10596 <=> Dolichyl phosphate + G10597 (R06260, EC 2.4.1.260). Catalysed by alpha-1,6-mannosyltransferase: ALG12 (112665819).
* Dolichyl phosphate D-mannose + G10597 <=> Dolichyl phosphate + G00007 (R06261, EC 2.4.1.261). Catalysed by alpha-1,2-mannosyltransferase: ALG9 (112671349).

## Interactions and regulation (reference wiring, genes placed by orthology)
* Key: -> activation, -| inhibition, => induced expression, =| repressed expression, --- binding, -+- dissociation, ..> indirect effect, -/- lost interaction, ... state change.
* 112677479 [MAN1B]/112677480 [MAN1B] is linked to MAN1A1/MAN1C1/MAN1A2 (relation type not given)
* MAN1A1/MAN1C1/MAN1A2 is linked to MGAT1 (relation type not given)
* MGAT1 is linked to MAN2A2/MAN2A1 (relation type not given)
* MAN2A2/MAN2A1 is linked to MGAT2 (relation type not given)

## Other genes on the map
* ST3GAL3 (112642629): CMP-N-acetylneuraminate-beta-1,4-galactoside alpha-2,3-sialyltransferase isoform X9 [K00781; EC 2.4.3.6]
* B4GALNT3 (112669004): beta-1,4-N-acetylgalactosaminyltransferase 3 isoform X2 [K09656; EC 2.4.1.244]
* B4GALNT4 (112663544): N-acetyl-beta-glucosaminyl-glycoprotein 4-beta-N-acetylgalactosaminyltransferase 1 isoform X1 [K09657; EC 2.4.1.244]
* CHST8 (112645560): carbohydrate 4-sulfotransferase 8 [K09672; EC 2.8.2.-]
* CHST9 (112647931): carbohydrate 4-sulfotransferase 9 [K09673; EC 2.8.2.-]
* HEXB (112660490): beta-hexosaminidase subunit beta [K12373; EC 3.2.1.52]
* HEXA (112675639): beta-hexosaminidase subunit alpha isoform X1 [K12373; EC 3.2.1.52]
* MGAT4C (112654324): alpha-1,3-mannosyl-glycoprotein 4-beta-N-acetylglucosaminyltransferase C isoform X1 [K13748; EC 2.4.1.201, 2.4.1.145]
* 112667035: alpha-1,6-mannosyl-glycoprotein 4-beta-N-acetylglucosaminyltransferase-like isoform X1 [K13748; EC 2.4.1.201, 2.4.1.145]

Name of this pathway: Various types of N-glycan biosynthesis - Canis lupus dingo (dingo)
KEGG pathway clud00513
Class: Metabolism > Glycan biosynthesis and metabolism

## Modules complete in this genome
* N-glycosylation by oligosaccharyltransferase (M00072)
